Alanine and aspartate metabolism in Clostridium symbiosum WAL-14163
Subsystem of AGORA 1.03 Clostridium symbiosum WAL-14163, a genome-scale metabolic model of Clostridium symbiosum WAL-14163. It holds 10 reactions and 21 genes.

reaction | equation | compartment | EC | gene rule | PMID
Alanine dehydrogenase (EC 1.4.1.1) | L-alanine + H2O + NAD+ <-> H+ + NADH + Ammonium + pyruvate | cytosol | - | 742740.3.peg.2758 | -
Alanine Racemase | L-alanine <-> D-alanine | cytosol | 5.1.1.1 | 742740.3.peg.4185 or 742740.3.peg.4629 | -
D-alanine--D-alanine ligase (EC 6.3.2.4) | 2 D-alanine + ATP -> ADP + D-Alanyl-D-alanine + H+ + phosphate | cytosol | - | 742740.3.peg.80 | -
Argininosuccinate Lyase | N(omega)-(L-Arginino)succinate <-> L-argininium(1+) + Fumarate | cytosol | 4.3.2.1 | 742740.3.peg.1641 or 742740.3.peg.4599 | -
argininosuccinate synthase, reversible | L-aspartate(1-) + ATP + L-citrulline <-> AMP + N(omega)-(L-Arginino)succinate + H+ + Diphosphate | cytosol | - | 742740.3.peg.1642 | -
Asparagine Synthase (Glutamine-Hydrolysing) | L-aspartate(1-) + ATP + L-glutamine + H2O -> AMP + L-asparagine + L-glutamate(1-) + H+ + Diphosphate | cytosol | 6.3.5.4 | 742740.3.peg.4634 or 742740.3.peg.60 | -
L-Asparagine Amidohydrolase / Cyanoamino Acid Metabolism / Nitrogen Metabolism Ec:3.5.1.1 Ec:3.5.1.38 | L-asparagine + H2O -> L-aspartate(1-) + Ammonium | cytosol | - | 742740.3.peg.3434 or 742740.3.peg.3843 | -
asparagine synthetase | L-aspartate(1-) + ATP + Ammonium -> AMP + L-asparagine + H+ + Diphosphate | cytosol | 6.3.1.1, 6.3.5.4 | 742740.3.peg.1945 | -
L-aspartase | L-aspartate(1-) -> Fumarate + Ammonium | cytosol | 4.3.1.1 | 742740.3.peg.3827 or 742740.3.peg.411 | -
Aspartate Transaminase | 2-Oxoglutarate + L-aspartate(1-) <-> L-glutamate(1-) + Oxaloacetate | cytosol | 2.6.1.1 | 742740.3.peg.1168 or 742740.3.peg.1249 or 742740.3.peg.1313 or 742740.3.peg.2191 or 742740.3.peg.2738 or 742740.3.peg.3188 or 742740.3.peg.3376 | -

Genes: 742740.3.peg.80, 742740.3.peg.2758, 742740.3.peg.4185, 742740.3.peg.4629, 742740.3.peg.1641, 742740.3.peg.4599, 742740.3.peg.1642, 742740.3.peg.4634, 742740.3.peg.60, 742740.3.peg.1945, 742740.3.peg.3827, 742740.3.peg.411, 742740.3.peg.1168, 742740.3.peg.1249, 742740.3.peg.1313, 742740.3.peg.2191, 742740.3.peg.2738, 742740.3.peg.3188, 742740.3.peg.3376, 742740.3.peg.3434, 742740.3.peg.3843